Pseudomonas_aeruginosa_M1608_SEED_model (liaochen1988/Source_code_for_Pseudomonas_Metabolomics_Paper): Pyruvate metabolism
Organism: Pseudomonas aeruginosa
15 reactions and 19 genes.
The model file names no subsystems; reactions are grouped by the subsystem or pathway that their identifiers have in BiGG, VMH, KEGG or MetaCyc, so a group may be only a fragment of its pathway.

reaction | equation | compartment | EC | gene rule | PMID
rxn01053_c0: (S)-lactaldehyde:NAD+ oxidoreductase | H2O + NAD + L-Lactaldehyde <=> NADH + 2 H+ + L-Lactate | cytosol_0 | 1.2.1.-, 1.2.1.21, 1.2.1.22 | fig|287.6622.peg.1972 or fig|287.6622.peg.1971 | -
rxn00145_c0: (S)-Lactate:ferricytochrome-c 2-oxidoreductase | 2 Cytochrome c3+ + L-Lactate <=> Pyruvate + 2 H+ + 2 Cytochrome c2+ | cytosol_0 | 1.1.2.3 | fig|287.6622.peg.3214 or fig|287.6622.peg.5257 | -
rxn00146_c0: Lactate ferricytochrome c 2 oxidoreductase | 2 Cytochrome c3+ + D-Lactate <=> Pyruvate + 2 H+ + 2 Cytochrome c2+ | cytosol_0 | 1.1.2.4 | fig|287.6622.peg.1863 | -
rxn00149_c0: Pyruvaldehyde:NAD+ oxidoreductase | H2O + NAD + 2-Oxopropanal <=> NADH + Pyruvate + 2 H+ | cytosol_0 | 1.2.1.22, 1.2.1.23, 1.2.1.3 | fig|287.6622.peg.2234 | -
rxn00147_c0: ATP:pyruvate,water phosphotransferase | H2O + ATP + Pyruvate => Phosphate + AMP + Phosphoenolpyruvate + 3 H+ | cytosol_0 | 2.7.9.2 | fig|287.6622.peg.2779 | -
rxn00251_c0: phosphate oxaloacetate carboxy lyase adding phosphatephosphoenolpyruvate forming | Phosphate + Oxaloacetate + H+ <=> H2O + CO2 + Phosphoenolpyruvate | cytosol_0 | 4.1.1.31 | fig|287.6622.peg.4680 | -
rxn00500_c0: Lactate NAD oxidoreductase | NAD + D-Lactate <=> NADH + Pyruvate + H+ | cytosol_0 | 1.1.1.28 | fig|287.6622.peg.1863 or fig|287.6622.peg.1863 | -
rxn01273_c0: Lactaldehyde NAD 2 oxidoreductase | H2O + NAD + D-Lactaldehyde <=> NADH + 2 H+ + D-Lactate | cytosol_0 | 1.2.1.23 | fig|287.6622.peg.2234 | -
rxn00230_c0: diphosphate acetate phosphotransferase | PPi + Acetate <=> Phosphate + Acetylphosphate | cytosol_0 | 2.7.2.12 | fig|287.6622.peg.5682 | -
rxn01274_c0: S Lactoylglutathione hydrolase | H2O + (R)-S-Lactoylglutathione => GSH + H+ + D-Lactate | cytosol_0 | 3.1.2.6 | fig|287.6622.peg.2829 | -
rxn01834_c0: S Lactoylglutathione methylglyoxal lyase isomerizing | (R)-S-Lactoylglutathione <=> GSH + 2-Oxopropanal | cytosol_0 | 4.4.1.5 | fig|287.6622.peg.1615 or fig|287.6622.peg.4512 or fig|287.6622.peg.5618 | -
rxn00330_c0: acetyl CoA glyoxylate C acetyltransferase thioester hydrolysing carboxymethyl forming | H2O + Acetyl-CoA + Glyoxalate => CoA + H+ + L-Malate | cytosol_0 | 2.3.3.9, 4.1.3.2 | fig|287.6622.peg.579 | -
rxn00935_c0: (S)-Malate:(acceptor) oxidoreductase | FAD + H+ + L-Malate <=> Oxaloacetate + FADH2 | cytosol_0 | 1.1.5.4 | fig|287.6622.peg.1055 or fig|287.6622.peg.4450 or fig|287.6622.peg.4452 | -
rxn00159_c0: S malate NAD oxidoreductase decarboxylating | NAD + L-Malate => NADH + CO2 + Pyruvate | cytosol_0 | 1.1.1.38, 1.1.1.39 | fig|287.6622.peg.4473 | -
rxn00161_c0: (S)-Malate:NADP+ oxidoreductase(oxaloacetate-decarboxylating) | NADP + L-Malate => NADPH + CO2 + Pyruvate | cytosol_0 | 1.1.1.40 | fig|287.6622.peg.5550 | -